Alternate Carbon and Nitrogen source, Amines and Polyamines Metabolism in an organism or community that the file does not name
Subsystem of SRR9220042.asm1 (Gibbons-Lab/2021_microbiome_course_data), a genome-scale metabolic model of an organism or community that the file does not name. It holds 21 reactions and 14 genes.
The model file names no subsystems; reactions are grouped by the subsystem or pathway that their identifiers have in BiGG, VMH, KEGG or MetaCyc, so a group may be only a fragment of its pathway.

1. Betaine-aldehyde dehydrogenase, EC 1.2.1.8
   Betaine aldehyde + H2O + NADP+ → Glycine betaine + 2 H+ + NADPH  (cytosol)
   Genes: k141_72_33
   Rhea 30067, 30068; KEGG R02566; MetaNetX MNXR96238

2. Glycine betaine demethylase
   Glycine betaine + H2O + O2 → N,N-Dimethylglycine + Formaldehyde + Hydrogen peroxide  (cytosol)
   Genes: k141_284_16

3. Dimethylglycine dehydrogenase
   N,N-Dimethylglycine + H2O + NAD+ ⇌ Formaldehyde + H+ + NADH + Sarcosine  (cytosol)
   Genes: k141_194_109 and k141_234_178

4. Sarcosine oxidase  tetrahydrofolate dependent
   O2 + Sarcosine + 5,6,7,8-Tetrahydrofolate → Glycine + Hydrogen peroxide + 5,10-Methylenetetrahydrofolate  (cytosol)
   Genes: k141_133_21

5. CHOLINE-SULFATASE-RXN, EC 3.1.6.6
   Choline sulfate + H2O → Choline + H+ + Sulfate  (cytosol)
   Genes: k141_189_8
   Rhea 20820, 20821; KEGG R01028; MetaNetX MNXR96704

6. Creatinase
   Creatine cytosol + H2O → Sarcosine + Urea  (cytosol)
   Genes: k141_51_18

7. Carnitine 3 dehydrogenase
   L-Carnitine + NAD+ → 3 dehydrocarnitine + H+ + NADH  (cytosol)

8. 3 oxoacid CoA transferase  Succinyl CoA dehydrocarnitine
   3 dehydrocarnitine + Succinyl-CoA → 3 dehydrocarnitine coenzyme A + Succinate  (cytosol)
   Genes: k141_136_31 and k141_136_32

9. Glycine betaine CoA C acetyltransferase
   CoA + 3 dehydrocarnitine coenzyme A ⇌ Acetyl-CoA + Glycine betaine coenzyme A  (cytosol)
   Genes: k141_304_29

10. Glycine betaine CoA thioesterase
   Glycine betaine coenzyme A + H2O → CoA + Glycine betaine + H+  (cytosol)

11. Gamma glutamyl delta amino valeric acid hydrolase
   Gamma glutamyl gamma delta Aminovalerate acid + H2O → 5-Aminopentanoate + L-Glutamate  (cytosol)
   Genes: k141_132_49

12. Gamma glutamyl cadaverine synthase
   1,5-Diaminopentane + ATP + L-Glutamate → ADP + Gamma glutamyl cadaverine synthase + H+ + Phosphate  (cytosol)
   Genes: k141_132_48

13. Gamma glutamyl cadaverine oxidase
   Gamma glutamyl cadaverine synthase + H2O + O2 → Gamma glutamyl delta Aminopentanal + Hydrogen peroxide + Ammonium  (cytosol)
   Genes: k141_132_52

14. Gamma glutamyl delta aminovalerate dehydrogenase
   Gamma glutamyl delta Aminopentanal + H2O + NAD+ ⇌ Gamma glutamyl gamma delta Aminovalerate acid + 2 H+ + NADH  (cytosol)
   Genes: k141_132_51

15. Gamma glutamyl diaminopropane synthase
   1 3 Diaminopropane + ATP + L-Glutamate → ADP + Gamma glutamyl diaminopropane + H+ + Phosphate  (cytosol)
   Genes: k141_132_48

16. Gamma glutamyl diaminopropane oxidase
   Gamma glutamyl diaminopropane + H2O + O2 → Gamma glutamyl beta Aminopropion aldehyde + Hydrogen peroxide + Ammonium  (cytosol)
   Genes: k141_132_52

17. Gamma glutamyl beta aminopropionate dehydrogenase
   Gamma glutamyl beta Aminopropion aldehyde + H2O + NAD+ ⇌ Gamma glutamyl gamma beta Aminopropionate + 2 H+ + NADH  (cytosol)
   Genes: k141_132_51

18. Gamma glutamyl beta aminopropionic acid hydrolase
   Gamma glutamyl gamma beta Aminopropionate + H2O → Beta-Alanine + L-Glutamate  (cytosol)
   Genes: k141_132_49

19. Gamma glutamyl spermidine synthase
   ATP + L-Glutamate + Spermidine → ADP + Gamma glutamyl spermidine + H+ + Phosphate  (cytosol)
   Genes: k141_132_48

20. Gamma glutamyl spermidine oxidase
   Gamma glutamyl spermidine + H2O + O2 → 1 3 Diaminopropane + Gamma-glutamyl-gamma-butyraldehyde + Hydrogen peroxide  (cytosol)
   Genes: k141_132_52

21. Gamma glutamyl gamma aminobutyric acid dehydrogenase
   Gamma-glutamyl-gamma-butyraldehyde + H2O + NAD+ ⇌ Gamma-glutamyl-gamma aminobutyric acid + 2 H+ + NADH  (cytosol)
   Genes: k141_132_51